coenzyme A biosynthesis I (prokaryotic) in an organism or community that the file does not name
Subsystem of miBC2022_Pumilibacter_muris_CLA_AA_M08-draft (thh32/MiMiC2), a genome-scale metabolic model of an organism or community that the file does not name. It holds 3 reactions and 1 gene.

- CTP + L-Cysteine + 4-phosphopantothenate -> 2 H+ + PPi + CMP + (R)-4'-Phosphopantothenoyl-L-cysteine in the cytosol. (R)-4'-Phosphopantothenate:L-cysteine ligase (EC 6.3.2.5), encoded by NODE_1_length_542186_cov_348.989008_282679_283851. KEGG R04231; MetaNetX MNXR103119.
- H+ + (R)-4'-Phosphopantothenoyl-L-cysteine -> CO2 + Phosphopantetheine in the cytosol. N-[(R)-4'-Phosphopantothenoyl]-L-cysteine carboxy-lyase (EC 4.1.1.36), encoded by NODE_1_length_542186_cov_348.989008_282679_283851. KEGG R03269; MetaNetX MNXR103098.
- ATP + L-Cysteine + 4-phosphopantothenate -> 2 H+ + AMP + PPi + (R)-4'-Phosphopantothenoyl-L-cysteine in the cytosol. (R)-4'-Phosphopantothenate:L-cysteine ligase (EC 6.3.2.5), encoded by NODE_1_length_542186_cov_348.989008_282679_283851. KEGG R04230; MetaNetX MNXR103120.